One Carbon Pool by Folate (SMP0532219)

Organism: Neisseria mucosa ATCC 25996
Category: Metabolite Pathway / Metabolic
Propagated by homology from SMP0001750

Description
Dihydrofolic acid, a product of the folate biosynthesis pathway, can be metabolized by multiple enzymes. Dihydrofolic acid can be reduced by a NADP-driven dihydrofolate reductase resulting in a NADPH, hydrogen ion and folic acid. Dihydrofolic acid can also be reduced by an NADPH-driven dihydrofolate reductase resulting in a NADP and a tetrahydrofolic acid. Folic acid can also produce a tetrahydrofolic acid through a NADPH-driven dihydrofolate reductase. Dihydrofolic acid also interacts with 5-thymidylic acid through a thymidylate synthase resulting in the release of dUMP and 5,10-methylene-THF Tetrahydrofolic acid can be converted into 5,10-methylene-THF through two different reversible reactions. Tetrahydrofolic acid interacts with a S-Aminomethyldihydrolipoylprotein through a aminomethyltransferase resulting in the release of ammonia, a dihydrolipoylprotein and 5,10-Methylene-THF Tetrahydrofolic acid interacts with L-serine through a glycine hydroxymethyltransferase resulting in a glycine, water and 5,10-Methylene-THF. The compound 5,10-methylene-THF reacts with an NADPH dependent methylenetetrahydrofolate reductase [NAD(P)H] resulting in NADP and 5-Methyltetrahydrofolic acid. This compound interacts with homocysteine through a methionine synthase resulting in L-methionine and tetrahydrofolic acid. Tetrahydrofolic acid can be metabolized into 10-formyltetrahydrofolate through 4 different enzymes: 1.- Tetrahydrofolic acid interacts with FAICAR through a phosphoribosylaminoimidazolecarboxamide formyltransferase resulting in a 1-(5'-Phosphoribosyl)-5-amino-4-imidazolecarboxamide and a 10-formyltetrahydrofolate 2.-Tetrahydrofolic acid interacts with 5'-Phosphoribosyl-N-formylglycinamide through a phosphoribosylglycinamide formyltransferase 2 resulting in a Glycineamideribotide and a 10-formyltetrahydrofolate 3.-Tetrahydrofolic acid interacts with Formic acid through a formyltetrahydrofolate hydrolase resulting in water and a 10-formyltetrahydrofolate 4.-Tetrahydrofolic acid interacts with N-formylmethionyl-tRNA(fMet) through a 10-formyltetrahydrofolate:L-methionyl-tRNA(fMet) N-formyltransferase resulting in a L-methionyl-tRNA(Met) and a 10-formyltetrahydrofolate 10-formyltetrahydrofolate can interact with a hydrogen ion through a bifunctional 5,10-methylene-tetrahydrofolate dehydrogenase resulting in water and 5,10-methenyltetrahydrofolic acid. Tetrahydrofolic acid can be metabolized into 5,10-methenyltetrahydrofolic acid by reacting with a 5'-phosphoribosyl-a-N-formylglycineamidine through a phosphoribosylglycinamide formyltransferase 2 resulting in water, glycineamideribotide and 5,10-methenyltetrahydrofolic acid. The latter compound can either interact with water through an aminomethyltransferase resulting in a N5-Formyl-THF, or it can interact with a NADPH driven bifunctional 5,10-methylene-tetrahydrofolate dehydrogenase resulting in a NADP and 5,10-Methylene THF.